Path2Models BMID000000142785: Carbon fixation in photosynthetic organisms
Organism: Enterococcus faecium DO
19 reactions and 35 genes.
The model assigns no subsystems; reactions are grouped by the KEGG pathway of their KEGG reaction, so a group may be only a fragment of its pathway. Arrows are two-way because the pipeline did not curate directions.

1. D-fructose-1,6-bisphosphate D-glyceraldehyde-3-phosphate-lyase (glycerone-phosphate-forming), EC 4.1.2.13
   D-fructofuranose 1,6-bisphosphate(4-) ⇌ D-glyceraldehyde 3-phosphate + glycerone phosphate  (intracellular)
   Genes: HMPREF0351_10367 or HMPREF0351_10721 or HMPREF0351_10727 or MetaCyc_GAK_2920_MONOMER or MetaCyc_GAK_2740_MONOMER or MetaCyc_GAK_1307_MONOMER

2. D-glyceraldehyde-3-phosphate:NAD+ oxidoreductase (phosphorylating), EC 1.2.1.12, 1.2.1.13, 1.2.1.59
   H(+) + NADH(2-) + 3-phosphonato-D-glyceroyl phosphate(4-) ⇌ D-glyceraldehyde 3-phosphate + NAD(+) + phosphate  (intracellular)
   Genes: HMPREF0351_11300 or HMPREF0351_12067 or MetaCyc_GAK_2963_MONOMER or MetaCyc_GAK_2878_MONOMER or MetaCyc_GAK_520_MONOMER

3. D-glyceraldehyde-3-phosphate aldose-ketose-isomerase, EC 5.3.1.1
   glycerone phosphate ⇌ D-glyceraldehyde 3-phosphate  (intracellular)
   Genes: HMPREF0351_12065 or MetaCyc_GAK_1952_MONOMER or MetaCyc_GAK_3092_MONOMER

4. Sedoheptulose-7-phosphate:D-glyceraldehyde-3-phosphate glycolaldehyde transferase, EC 2.2.1.1
   sedoheptulose 7-phosphate(2-) + D-glyceraldehyde 3-phosphate ⇌ D-xylulose 5-phosphate(2-) + D-ribose 5-phosphate  (intracellular)
   Genes: HMPREF0351_11311 or MetaCyc_GAK_2394_MONOMER

5. D-ribose-5-phosphate aldose-ketose-isomerase, EC 5.3.1.20, 5.3.1.6
   D-ribulose 5-phosphate(2-) ⇌ D-ribose 5-phosphate  (intracellular)
   Genes: HMPREF0351_10051 or MetaCyc_GAK_1764_MONOMER

6. D-Ribulose-5-phosphate 3-epimerase, EC 5.1.3.1
   D-xylulose 5-phosphate(2-) ⇌ D-ribulose 5-phosphate(2-)  (intracellular)
   Genes: HMPREF0351_12563 or MetaCyc_GAK_1673_MONOMER

7. D-Fructose 6-phosphate:D-glyceraldehyde-3-phosphate glycolaldehyde transferase, EC 2.2.1.1
   D-xylulose 5-phosphate(2-) + D-erythrose 4-phosphate(2-) ⇌ D-glyceraldehyde 3-phosphate + beta-D-fructofuranose 6-phosphate(2-)  (intracellular)
   Genes: HMPREF0351_11311 or MetaCyc_GAK_2394_MONOMER

8. D-glyceraldehyde-3-phosphate:NADP+ oxidoreductase (phosphorylating), EC 1.2.1.13, 1.2.1.59
   H(+) + 3-phosphonato-D-glyceroyl phosphate(4-) + NADPH ⇌ NADP(+) + D-glyceraldehyde 3-phosphate + phosphate  (intracellular)
   Genes: HMPREF0351_11300 or HMPREF0351_12067 or MetaCyc_GAK_2963_MONOMER or MetaCyc_GAK_2878_MONOMER or MetaCyc_GAK_520_MONOMER

9. D-Xylulose 5-phosphate D-glyceraldehyde-3-phosphate-lyase (adding phosphate; acetyl-phosphate-forming), EC 4.1.2.22, 4.1.2.9
   H2O + acetyl phosphate(2-) + D-glyceraldehyde 3-phosphate ⇌ D-xylulose 5-phosphate(2-) + phosphate  (intracellular)
   Genes: MetaCyc_GAK_1631_MONOMER or MetaCyc_GAK_1632_MONOMER

10. (S)-Malate:NADP+ oxidoreductase(oxaloacetate-decarboxylating), EC 1.1.1.38, 1.1.1.39, 1.1.1.40, 4.1.1.3
   CO(2) + pyruvate + NADPH ⇌ NADP(+) + (S)-malate  (intracellular)
   Genes: MetaCyc_GAK_2056_MONOMER

11. (S)-malate:NAD+ oxidoreductase (decarboxylating), EC 1.1.1.38, 1.1.1.39, 1.1.1.40, 4.1.1.3
   NAD(+) + (S)-malate ⇌ NADH(2-) + CO(2) + pyruvate  (intracellular)
   Genes: HMPREF0351_12120 or MetaCyc_GAK_2056_MONOMER

12. ATP:oxaloacetate carboxy-lyase (transphosphorylating;phosphoenolpyruvate-forming), EC 4.1.1.49
   CO(2) + ADP + phosphoenolpyruvate ⇌ ATP + oxaloacetate  (intracellular)
   Genes: HMPREF0351_10504 or MetaCyc_GAK_1226_MONOMER

13. phosphate:oxaloacetate carboxy-lyase (adding phosphate;phosphoenolpyruvate-forming), EC 4.1.1.31
   H(+) + oxaloacetate + phosphate ⇌ CO(2) + H2O + phosphoenolpyruvate  (intracellular)
   Genes: HMPREF0351_10504

14. L-Aspartate:2-oxoglutarate aminotransferase, EC 2.6.1.1
   oxaloacetate + L-glutamate ⇌ 2-oxoglutarate + L-aspartate(1-)  (intracellular)
   Genes: HMPREF0351_11177 or MetaCyc_GAK_1700_MONOMER

15. L-Alanine:2-oxoglutarate aminotransferase, EC 2.6.1.2
   pyruvate + L-glutamate ⇌ 2-oxoglutarate + L-alanine zwitterion  (intracellular)
   Genes: HMPREF0351_11177 or MetaCyc_GAK_2235_MONOMER

16. (S)-malate:NAD+ oxidoreductase, EC 1.1.1.299, 1.1.1.37, 1.1.1.38
   H(+) + NADH(2-) + oxaloacetate ⇌ NAD(+) + (S)-malate  (intracellular)
   Genes: MetaCyc_GAK_1759_MONOMER

17. D-Fructose-1,6-bisphosphate 1-phosphohydrolase, EC 3.1.3.11
   H2O + D-fructofuranose 1,6-bisphosphate(4-) ⇌ beta-D-fructofuranose 6-phosphate(2-) + phosphate  (intracellular)
   Genes: HMPREF0351_12098 or HMPREF0351_11001 or MetaCyc_GAK_1103_MONOMER

18. Sedoheptulose 1,7-bisphosphate D-glyceraldehyde-3-phosphate-lyase, EC 4.1.2.-, 4.1.2.13
   D-erythrose 4-phosphate(2-) + glycerone phosphate ⇌ sedoheptulose 1,7-bisphosphate(4-)  (intracellular)
   Genes: HMPREF0351_10367 or HMPREF0351_10721 or HMPREF0351_10727

19. ATP:3-phospho-D-glycerate 1-phosphotransferase, EC 2.7.2.3
   3-phosphonato-D-glyceroyl phosphate(4-) + ADP ⇌ 3-phospho-D-glycerate + ATP  (intracellular)
   Genes: HMPREF0351_12066 or MetaCyc_GAK_519_MONOMER